Path2Models BMID000000140454: Ascorbate and aldarate metabolism
Organism: Bradyrhizobium japonicum (strain USDA 110)
9 reactions and 28 genes.
The model assigns no subsystems; reactions are grouped by the KEGG pathway of their KEGG reaction, so a group may be only a fragment of its pathway. Arrows are two-way because the pipeline did not curate directions.

reaction | equation | compartment | EC | gene rule | PMID
D-Glucarate hydro-lyase | H2O + 5-dehydro-4-deoxy-D-glucarate(2-) <=> D-glucarate | intracellular | 4.2.1.40 | blr5872 or MetaCyc_GJEJ_5919_MONOMER | -
D-glucarate hydro-lyase | H2O + 2-dehydro-3-deoxy-D-glucarate(2-) <=> D-glucarate | intracellular | 4.2.1.40 | blr5872 | -
D-Glucuronolactone:NAD+ oxidoreductase | 3 H(+) + NADH(2-) + D-glucarate <=> D-glucurono-6,3-lactone + 2 H2O + NAD(+) | intracellular | 1.2.1.3 | bll4784 or bll6322 or bll7607 or blr2816 or blr3776 or blr5873 | -
UDP-glucose:NAD+ 6-oxidoreductase | H2O + UDP-D-glucose(2-) + 2 NAD(+) <=> 3 H(+) + 2 NADH(2-) + UDP-alpha-D-glucuronate(3-) | intracellular | 1.1.1.22 | bll8129 or blr2383 or MetaCyc_GJEJ_2405_MONOMER or MetaCyc_GJEJ_8187_MONOMER | -
L-galactose:NAD+ 1-oxidoreductase | H(+) + NADH(2-) + L-galactono-1,4-lactone <=> L-galactopyranose + NAD(+) | intracellular | 1.1.1.122, 1.1.1.316 | blr1124 | -
galactarate hydro-lyase (5-dehydro-4-deoxy-D-glucarate-forming) | H2O + 5-dehydro-4-deoxy-D-glucarate(2-) <=> D-galactarate | intracellular | 4.2.1.42 | blr5874 or MetaCyc_GJEJ_5921_MONOMER | -
5-Dehydro-4-deoxy-D-glucarate hydro-lyase (decarboxylating) | H(+) + 5-dehydro-4-deoxy-D-glucarate(2-) <=> CO(2) + H2O + 2,5-dioxopentanoate | intracellular | 4.2.1.41 | blr5871 or MetaCyc_GJEJ_5918_MONOMER | -
2,5-dioxopentanoate:NADP+ 5-oxidoreductase | H2O + NADP(+) + 2,5-dioxopentanoate <=> 2 H(+) + 2-oxoglutarate + NADPH | intracellular | 1.2.1.-, 1.2.1.26, 1.2.1.3 | bll4784 or bll6322 or bll7607 or blr2816 or blr3776 or blr5873 or MetaCyc_GJEJ_815_MONOMER | -
L-Gulono-1,4-lactone lactonohydrolase | H2O + L-gulono-1,4-lactone <=> H(+) + L-gulonate | intracellular | 3.1.1.17, 3.1.1.25 | bll2817 or bll2956 or bll3369 or bll6697 or blr6437 or MetaCyc_GJEJ_2254_MONOMER or MetaCyc_GJEJ_2841_MONOMER or MetaCyc_GJEJ_2980_MONOMER or MetaCyc_GJEJ_3393_MONOMER or MetaCyc_GJEJ_6485_MONOMER | -

Genes: bll8129, blr2383, MetaCyc_GJEJ_2405_MONOMER, MetaCyc_GJEJ_8187_MONOMER, bll4784, bll6322, bll7607, blr2816, blr3776, blr5873, MetaCyc_GJEJ_815_MONOMER, blr1124, blr5872, MetaCyc_GJEJ_5919_MONOMER, blr5874, MetaCyc_GJEJ_5921_MONOMER, blr5871, MetaCyc_GJEJ_5918_MONOMER, bll2817, bll2956, bll3369, bll6697, blr6437, MetaCyc_GJEJ_2254_MONOMER, MetaCyc_GJEJ_2841_MONOMER, MetaCyc_GJEJ_2980_MONOMER, MetaCyc_GJEJ_3393_MONOMER, MetaCyc_GJEJ_6485_MONOMER